Transport reactions in Homo sapiens (part 9 of 21)
Subsystem of blankName (saracardoso/Metabolic_Models), a genome-scale metabolic model of Homo sapiens. It holds 4034 reactions and 586 genes.

reaction | equation | compartment | EC | gene rule | PMID
MAR05109 | leucine [cytosol] + H+ [inner mitochondria] -> H+ [mitochondria] + leucine [mitochondria] | several | - | - | - Closed in the default model.
Transport of L-Leucine, Mitochondrial | leucine [cytosol] <-> leucine [mitochondria] | several | 1.1.1.28 | - | 11004451
Transport of 3, 4-Dihydroxy-L-Phenylalanine by Lat1 in Association with 4F2Hc, Across the Apical Surface of the Membranes | L-dopa [extracellular] + leucine [cytosol] -> L-dopa [cytosol] + leucine [extracellular] | several | - | SLC7A5 and SLC3A2 | 19035290, 12634921, 11901210
MAR08081 | L-dopa [cytosol] -> L-dopa [extracellular] | several | - | SLC16A10 | - Closed in the default model.
Transport of L-Cystine in Exchange of L-Leucine by B0, +At Transporter | cystine [extracellular] + leucine [cytosol] -> cystine [cytosol] + leucine [extracellular] | several | - | SLC7A9 and SLC3A1 | 10958334, 19184091, 18195088, 11546643 Closed in the default model.
Hydrolysis of Leucylleucine | H2O + Leucylleucine <-> 2 leucine | cytosol | - | LAP3 | 1908238, 1931152
Transport of L-Kynurenine | leucine [cytosol] + kynurenine [extracellular] -> kynurenine [cytosol] + leucine [extracellular] | several | 5.1.3.1 | SLC43A1 | - Closed in the default model.
MAR05970 | histidine [extracellular] + isoleucine [cytosol] -> histidine [cytosol] + isoleucine [extracellular] | several | - | SLC7A9 and SLC7A6 and SLC3A1 | 14770309, 14770310 Closed in the default model.
MAR05107 | isoleucine [cytosol] + H+ [inner mitochondria] -> H+ [mitochondria] + isoleucine [mitochondria] | several | - | - | - Closed in the default model.
Transport of Isoleucine, Mitochondrial | isoleucine [cytosol] <-> isoleucine [mitochondria] | several | 1.1.1.42 | - | 11004451
MAR05969 | histidine [extracellular] + homoserine [cytosol] -> histidine [cytosol] + homoserine [extracellular] | several | - | SLC7A9 and SLC7A6 and SLC3A1 | 14770309, 14770310 Closed in the default model.
MAR06384 | H+ [cytosol] + histidine [extracellular] + Na+ [extracellular] -> H+ [extracellular] + histidine [cytosol] + Na+ [cytosol] | several | - | SLC38A5 or SLC38A2 or SLC6A14 | 12845534 Closed in the default model.
MAR09593 | chloride [extracellular] + histidine [extracellular] + 2 Na+ [extracellular] -> chloride [cytosol] + histidine [cytosol] + 2 Na+ [cytosol] | several | - | SLC6A9 or SLC6A14 | - Closed in the default model.
MAR05121 | cysteine [cytosol] -> cysteine [mitochondria] | several | - | - | 911815, 12930836, 16288981
MAR05101 | glutamine [cytosol] + H+ [inner mitochondria] -> glutamine [mitochondria] + H+ [mitochondria] | several | - | - | 11004451, 2015813 Closed in the default model.
MAR05102 | glutamine [mitochondria] + H+ [inner mitochondria] -> glutamine [cytosol] + H+ [mitochondria] | several | - | - | - Closed in the default model.
L-Glutamine Transport via Electroneutral Transporter | glutamine [cytosol] -> glutamine [mitochondria] | several | - | - | -
MAR05096 | asparagine [cytosol] -> asparagine [mitochondria] | several | - | - | 11452978 Closed in the default model.
Diffusion of Putriscine into the Endothelial Cells | putrescine [extracellular] -> putrescine [cytosol] | several | - | - | 9505881, 11564949 Closed in the default model.
MAR04959 | putrescine [cytosol] <-> putrescine [mitochondria] | several | - | - | 1526979
MAR05113 | alanine [cytosol] -> alanine [mitochondria] | several | - | SFXN1 | 30442778
MAR04790 | alanine [cytosol] -> alanine [peroxisome] | several | - | - | - Closed in the default model.
L-Alanine Reversible Transport via Proton Symport, Lysosomal | alanine [lysosome] + H+ [lysosome] <-> alanine [cytosol] + H+ [cytosol] | several | - | SLC36A1 | 11390972, 11959859
Transport of L-Cystine in Exchange of L-Alanine by B0, +At Transporter | alanine [cytosol] + cystine [extracellular] -> alanine [extracellular] + cystine [cytosol] | several | - | SLC7A9 and SLC3A1 | 10958334, 19184091, 18195088, 11546643 Closed in the default model.
Transport of L-Oh-Proline by the Apical Imino Amino Acid Transporters in Kidney And Intestine | chloride [extracellular] + 2 Na+ [extracellular] + trans-4-hydroxy-L-proline [extracellular] -> chloride [cytosol] + 2 Na+ [cytosol] + trans-4-hydroxy-L-proline [cytosol] | several | - | CLTRN and SLC6A20 | 19657969, 15632147, 18195088, 18400692, 19184091 Closed in the default model.
Transport of Trans-4-Hydroxy-L-Proline | trans-4-hydroxy-L-proline [extracellular] -> trans-4-hydroxy-L-proline [mitochondria] | several | - | - | - Closed in the default model.
MAR09601 | beta-alanine [extracellular] + chloride [extracellular] + 2 Na+ [extracellular] -> beta-alanine [cytosol] + chloride [cytosol] + 2 Na+ [cytosol] | several | - | SLC6A6 or SLC6A9 or SLC6A14 | - Closed in the default model.
MAR07736 | ATP [cytosol] + 3 beta-alanine [cytosol] + H2O [cytosol] -> ADP [cytosol] + 3 beta-alanine [extracellular] + H+ [cytosol] + Pi [cytosol] | several | - | SLC32A1 | -
MAR04952 | beta-alanine [extracellular] -> beta-alanine [cytosol] | several | - | - | 10721894, 11787643, 12269802, 12504794, 16955229, 17401668, 18599538, 3132542, 487087, 551321, 6418146, 7731061, 8010975, 8382624, 8654117, 8899554, 911815, 917262 Closed in the default model.
MAR04953 | beta-alanine [cytosol] -> beta-alanine [mitochondria] | several | - | - | 10721894, 11787643, 12269802, 12504794, 16955229, 17401668, 18599538, 3132542, 487087, 551321, 6418146, 7731061, 8010975, 8382624, 8654117, 8899554, 911815, 917262 Closed in the default model.
B-Alanine Secretion via Secretory Vesicle (ATP Driven) | ATP [cytosol] + beta-alanine [cytosol] + H2O [cytosol] -> ADP [cytosol] + beta-alanine [extracellular] + H+ [cytosol] + Pi [cytosol] | several | 2.3.1.65 | SLC32A1 | 12750892, 15383652 Closed in the default model.
MAR09602 | beta-alanine [extracellular] + 2 chloride [extracellular] + 3 Na+ [extracellular] -> beta-alanine [cytosol] + 2 chloride [cytosol] + 3 Na+ [cytosol] | several | - | SLC6A12 | - Closed in the default model.
Transport of Beta Alanine by Pat1 in Renal And Intestinal Cells | beta-alanine [extracellular] + H+ [extracellular] -> beta-alanine [cytosol] + H+ [cytosol] | several | - | SLC36A1 | 17123464, 18400692, 11390972, 15345686, 18195088 Closed in the default model.
MAR09603 | betaine [extracellular] + 2 chloride [extracellular] + 3 Na+ [extracellular] -> betaine [cytosol] + 2 chloride [cytosol] + 3 Na+ [cytosol] | several | - | SLC6A12 | - Closed in the default model.
MAR09604 | 4-aminobutyrate [extracellular] + 2 chloride [extracellular] + 3 Na+ [extracellular] -> 4-aminobutyrate [cytosol] + 2 chloride [cytosol] + 3 Na+ [cytosol] | several | - | SLC6A12 | - Closed in the default model.
MAR07738 | 3 4-aminobutyrate [cytosol] + ATP [cytosol] + H2O [cytosol] -> 3 4-aminobutyrate [extracellular] + ADP [cytosol] + H+ [cytosol] + Pi [cytosol] | several | - | SLC32A1 | -
MAR04691 | 4-aminobutyrate [extracellular] + 2 Na+ [extracellular] -> 4-aminobutyrate [cytosol] + 2 Na+ [cytosol] | several | - | SLC6A13 or SLC6A12 or SLC6A11 or SLC6A1 | - Closed in the default model.
MAR04692 | 4-aminobutyrate [cytosol] <-> 4-aminobutyrate [mitochondria] | several | - | - | -
GABA Secretion via Secretory Vesicle (ATP Driven) | 4-aminobutyrate [cytosol] + ATP [cytosol] + H2O [cytosol] -> 4-aminobutyrate [extracellular] + ADP [cytosol] + H+ [cytosol] + Pi [cytosol] | several | - | SLC32A1 | 12750892, 15383652 Closed in the default model.
MAR08354 | 4-aminobutyrate [extracellular] + H+ [extracellular] -> 4-aminobutyrate [cytosol] + H+ [cytosol] | several | - | SLC36A1 | - Closed in the default model.
MAR09613 | 4-aminobutyrate [extracellular] + chloride [extracellular] + 2 Na+ [extracellular] -> 4-aminobutyrate [cytosol] + chloride [cytosol] + 2 Na+ [cytosol] | several | - | SLC6A13 or SLC6A11 or SLC6A1 | - Closed in the default model.
GABA Transport by Bgt | 4-aminobutyrate [extracellular] + chloride [extracellular] + Na+ [extracellular] -> 4-aminobutyrate [cytosol] + chloride [cytosol] + Na+ [cytosol] | several | - | SLC6A12 | - Closed in the default model.
MAR09620 | chloride [extracellular] + choline [extracellular] + Na+ [extracellular] -> chloride [cytosol] + choline [cytosol] + Na+ [cytosol] | several | - | SLC5A7 | - Closed in the default model.
MAR04954 | choline [cytosol] <-> choline [extracellular] | several | - | SLC44A1 or SLC22A2 or SLC44A2 or SLC44A5 or SLC44A3 or SLC22A1 or SLC22A5 or SLC44A4 | 16636297, 18632827, 8707261
MAR07734 | choline [extracellular] + Na+ [extracellular] -> choline [cytosol] + Na+ [cytosol] | several | - | SLC5A7 | - Closed in the default model.
MAR08657 | choline [cytosol] -> choline [mitochondria] | several | - | - | - Closed in the default model.
MAR08361 | choline [cytosol] -> choline [nucleus] | several | - | - | - Closed in the default model.
MAR08524 | choline [cytosol] -> choline [Golgi apparatus] | several | - | - | - Closed in the default model.
MAR08526 | choline [cytosol] -> choline [endoplasmic reticulum] | several | - | - | - Closed in the default model.
Chloride Transport via Hydroxide Antiport (2:1) | 2 chloride [extracellular] + H2O [cytosol] -> 2 chloride [cytosol] + H2O [extracellular] | several | 2.7.3.2 | SLC26A6 | 12759755 Closed in the default model.
Neurotransmitter:Sodium Symporter (Nss) Tcdb:2.A.22.3.3 | chloride [extracellular] + Na+ [extracellular] + taurine [extracellular] -> chloride [cytosol] + Na+ [cytosol] + taurine [cytosol] | several | 2.3.1.86 | SLC6A6 | 12719981
MAR04986 | taurine [cytosol] <-> taurine [peroxisome] | several | - | SLC6A6 | -
MAR05452 | Na+ [cytosol] + taurine [cytosol] <-> Na+ [peroxisome] + taurine [peroxisome] | several | - | SLC6A6 | -
Secretion of Taurine | taurine [cytosol] -> taurine [extracellular] | several | - | - | 14992263
MAR05451 | 2 Na+ [extracellular] + taurine [extracellular] -> 2 Na+ [cytosol] + taurine [cytosol] | several | - | SLC6A6 | -
Transport of Taurine by Pat1 | H+ [extracellular] + taurine [extracellular] -> H+ [cytosol] + taurine [cytosol] | several | - | SLC36A1 | 19074966, 18195088, 18400692, 15345686, 17123464, 11416204 Closed in the default model.
Transport of Guanidinoacetic Acid | chloride [extracellular] + 2 Na+ [extracellular] + guanidinoacetate [extracellular] -> chloride [cytosol] + guanidinoacetate [cytosol] + 2 Na+ [cytosol] | several | - | - | - Closed in the default model.
Transport of Guanidinoacetic Acid | guanidinoacetate [extracellular] <-> guanidinoacetate [cytosol] | several | - | - | -
Transport of 3-Ureidopropionate | chloride [extracellular] + 2 Na+ [extracellular] + 3-ureidopropionate [extracellular] -> 3-ureidopropionate [cytosol] + chloride [cytosol] + 2 Na+ [cytosol] | several | - | - | - Closed in the default model.
MAR04944 | formate [cytosol] -> formate [mitochondria] | several | - | SLC19A1 | 11300510, 16171773, 18288723, 3768436, 911815 Closed in the default model.
MAR08871 | formate [cytosol] -> formate [nucleus] | several | - | - | - Closed in the default model.
MAR04942 | formate [cytosol] <-> formate [endoplasmic reticulum] | several | - | SLC19A1 | 11300510, 16171773, 18288723, 3768436, 911815
Pyruvate Transport by Smct1 | Na+ [extracellular] + pyruvate [extracellular] -> Na+ [cytosol] + pyruvate [cytosol] | several | - | SLC5A8 | - Closed in the default model.
Acetoacetate Intracellular Transport Unknown Mechanism | acetoacetate [cytosol] -> acetoacetate [peroxisome] | several | 2.3.1.16 | - | - Closed in the default model.
MAR05292 | acetate [cytosol] <-> acetate [mitochondria] | several | - | SLC16A12 or SLC16A9 or SLC16A13 | 11004451, 911815
MAR09679 | acetate [peroxisome] <-> acetate [cytosol] | several | - | - | -
MAR08496 | acetate [cytosol] -> acetate [Golgi apparatus] | several | - | SLC16A12 or SLC16A9 or SLC16A13 | - Closed in the default model.
Acetate Mitochondrial Transport via Proton Symport | acetate [cytosol] + H+ [cytosol] -> acetate [mitochondria] + H+ [mitochondria] | several | 2.1.1.4 | - | 10198029, 15755952 Closed in the default model.
MAR05016 | (R)-3-hydroxybutanoate [cytosol] + H+ [cytosol] -> (R)-3-hydroxybutanoate [mitochondria] + H+ [mitochondria] | several | - | SLC16A1 | 12739169, 18305372
MAR05015 | (R)-3-hydroxybutanoate [mitochondria] + H+ [inner mitochondria] -> (R)-3-hydroxybutanoate [cytosol] + H+ [mitochondria] | several | - | - | - Closed in the default model.
MAR05442 | ATP [cytosol] + GSH [cytosol] + H2O [cytosol] -> ADP [cytosol] + GSH [extracellular] + H+ [cytosol] + Pi [cytosol] | several | - | ABCC5 | - Closed in the default model.
MAR06231 | GSH [cytosol] + HCO3- [cytosol] + prostaglandin D2 [extracellular] -> GSH [extracellular] + HCO3- [extracellular] + prostaglandin D2 [cytosol] | several | - | SLCO2A1 | 11076394, 11076396, 14579113 Closed in the default model.
MAR06236 | GSH [cytosol] + HCO3- [cytosol] + prostaglandin F2alpha [extracellular] -> GSH [extracellular] + HCO3- [extracellular] + prostaglandin F2alpha [cytosol] | several | - | SLCO2A1 | 11076394, 11076396, 14579113 Closed in the default model.
MAR04940 | GSH [cytosol] + Pi [mitochondria] -> GSH [mitochondria] + Pi [cytosol] | several | - | SLC25A10 | 15845418, 16600197, 9639574 Closed in the default model.
MAR09014 | GSH [cytosol] -> GSH [peroxisome] | several | - | - | -
MAR01035 | GSH [cytosol] <-> GSH [endoplasmic reticulum] | several | - | - | -
Utilized Transport | GSH [cytosol] -> GSH [extracellular] | several | 1.8.1.9 | - | 15845416 Closed in the default model.
MAR08660 | cholate [extracellular] + 2 Na+ [extracellular] -> cholate [cytosol] + 2 Na+ [cytosol] | several | - | SLC10A1 or SLC10A2 | - Closed in the default model.
MAR01666 | cholate [mitochondria] -> cholate [cytosol] | several | 6.2.1.7 | SLC27A5 or SLC27A2 | 12543708
MAR01679 | 5beta-cholestane-3alpha,7alpha-diol [cytosol] -> 5beta-cholestane-3alpha,7alpha-diol [mitochondria] | several | - | - | 12543708 Closed in the default model.
MAR01694 | 3alpha,7alpha-dihydroxy-5beta-cholestanate [cytosol] -> 3alpha,7alpha-dihydroxy-5beta-cholestanate [mitochondria] | several | 2.3.1.176, 2.3.1.16 | ACAA1 or HADHB or MYO5B or ACAA2 | 12543708 Closed in the default model.
Lipid, Flip-Flop Intracellular Transport | 3alpha,7alpha-dihydroxy-5beta-cholestanate [mitochondria] -> 3alpha,7alpha-dihydroxy-5beta-cholestanate [peroxisome] | several | 4.1.1.34 | - | 12840657 Closed in the default model.
MAR01695 | 3alpha,7alpha-dihydroxy-5beta-cholestanate [cytosol] -> 3alpha,7alpha-dihydroxy-5beta-cholestanate [endoplasmic reticulum] | several | - | - | 12543708 Closed in the default model.
MAR01696 | 3alpha,7alpha-dihydroxy-5beta-cholestanate [cytosol] + ATP [cytosol] + H2O [cytosol] -> 3alpha,7alpha-dihydroxy-5beta-cholestanate [peroxisome] + ADP [cytosol] + H+ [cytosol] + Pi [cytosol] | several | - | ABCD3 | 17173541 Closed in the default model.
MAR01701 | 25(R)DHCA-CoA [cytosol] <-> 25(R)DHCA-CoA [peroxisome] | several | - | - | 12543708
MAR01702 | 25(R)DHCA-CoA [endoplasmic reticulum] + 2 ATP [endoplasmic reticulum] + 2 H2O [endoplasmic reticulum] -> 25(R)DHCA-CoA [peroxisome] + 2 ADP [endoplasmic reticulum] + 2 H+ [endoplasmic reticulum] + 2 Pi [endoplasmic reticulum] | several | - | - | 12543708, 17034878 Closed in the default model.
MAR01717 | chenodeoxycholoyl-CoA [cytosol] <-> chenodeoxycholoyl-CoA [peroxisome] | several | - | - | 10884298, 6469982
MAR01725 | chenodeoxycholoyl-CoA [cytosol] -> chenodeoxycholoyl-CoA [endoplasmic reticulum] | several | - | - | 10884298, 6469982 Closed in the default model.
MAR01744 | 5beta-cholestan-3alpha,7alpha,12alpha,24(S)-tetrol [cytosol] -> 5beta-cholestan-3alpha,7alpha,12alpha,24(S)-tetrol [mitochondria] | several | - | - | 12543708 Closed in the default model.
MAR01745 | 5beta-cholestan-3alpha,7alpha,24(S)-triol [cytosol] -> 5beta-cholestan-3alpha,7alpha,24(S)-triol [mitochondria] | several | - | - | 12543708 Closed in the default model.
MAR01752 | tetraHCA [mitochondria] -> tetraHCA [cytosol] | several | - | - | 12543708 Closed in the default model.
MAR01753 | 3,7,24THCA [mitochondria] -> 3,7,24THCA [cytosol] | several | - | - | 12543708 Closed in the default model.
MAR01758 | 25(R)TetraHCA-CoA [cytosol] -> 25(R)TetraHCA-CoA [peroxisome] | several | - | - | 12543708 Closed in the default model.
MAR01759 | 3,7,24THCA-CoA [cytosol] -> 3,7,24THCA-CoA [peroxisome] | several | - | - | 12543708 Closed in the default model.
MAR01764 | 27-hydroxycholesterol [cytosol] -> 27-hydroxycholesterol [mitochondria] | several | - | - | - Closed in the default model.
MAR01772 | 5beta-cholestane-3alpha,7alpha,12alpha,26-tetrol [cytosol] -> 5beta-cholestane-3alpha,7alpha,12alpha,26-tetrol [mitochondria] | several | - | - | 12543708 Closed in the default model.
MAR01774 | 5beta-cholestane-3alpha,7alpha,26-triol [cytosol] -> 5beta-cholestane-3alpha,7alpha,26-triol [mitochondria] | several | - | - | 12543708 Closed in the default model.
MAR01854 | chenodiol [cytosol] -> chenodiol [endoplasmic reticulum] | several | - | - | 15975683 Closed in the default model.
MAR01857 | 2 ATP [peroxisome] + 2 H2O [peroxisome] + taurocholate [peroxisome] -> 2 ADP [peroxisome] + 2 H+ [peroxisome] + 2 Pi [peroxisome] + taurocholate [extracellular] | several | - | - | 12663868, 14716480, 15209530, 15297262, 1599411, 17416343, 9068608 Closed in the default model.
MAR01855 | Na+ [extracellular] + taurocholate [extracellular] -> Na+ [cytosol] + taurocholate [cytosol] | several | - | SLC10A1 | 6469982 Closed in the default model.
Bile Acid Transport by ABCa8 | ATP [cytosol] + H2O [cytosol] + taurocholate [extracellular] -> ADP [cytosol] + H+ [cytosol] + Pi [cytosol] + taurocholate [cytosol] | several | - | ABCA8 | - Closed in the default model.
MAR01861 | 2 ATP [peroxisome] + 2 H2O [peroxisome] + taurochenodeoxycholate [peroxisome] -> 2 ADP [peroxisome] + 2 H+ [peroxisome] + 2 Pi [peroxisome] + taurochenodeoxycholate [extracellular] | several | - | - | 15297262, 17416343 Closed in the default model.
Bile Acid Intracellular Transport | taurochenodeoxycholate [extracellular] <-> taurochenodeoxycholate [cytosol] | several | 4.2.1.17 | - | -
MAR04271 | NADH [mitochondria] + NADP+ [mitochondria] + H+ [inner mitochondria] -> H+ [mitochondria] + NAD+ [mitochondria] + NADPH [mitochondria] | several | 1.6.1.1, 1.6.1.2 | NNT | 10216162, 12223207 Closed in the default model.
MAR00004 | 1-acylglycerol-chylomicron pool [extracellular] -> 1-acylglycerol-chylomicron pool [cytosol] | several | - | - | - Closed in the default model.
MAR00015 | NEFA blood pool in -> 0.0048 (10Z)-heptadecenoic acid + 0.0016 (11Z,14Z)-eicosadienoic acid + 0.0016 (11Z,14Z,17Z)-eicosatrienoic acid + 0.0001 (13Z)-eicosenoic acid + 0.0001 (13Z)-octadecenoic acid + 0.0001 (13Z,16Z)-docosadienoic acid + 0.0001 (4Z,7Z,10Z,13Z,16Z)-DPA + 0.0001 (6Z,9Z)-octadecadienoic acid + 0.0001 (6Z,9Z,12Z,15Z,18Z)-TPA + 0.0001 (6Z,9Z,12Z,15Z,18Z,21Z)-THA + 0.0001 (7Z)-octadecenoic acid + 0.0001 (7Z)-tetradecenoic acid + 0.0001 (9E)-tetradecenoic acid + 0.0001 (9Z,12Z,15Z,18Z)-TTA + 0.0001 (9Z,12Z,15Z,18Z,21Z)-TPA + 0.0001 10,13,16,19-docosatetraenoic acid + 0.0001 10,13,16-docosatriynoic acid + 0.0001 12,15,18,21-tetracosatetraenoic acid + 0.0001 13,16,19-docosatrienoic acid + 0.0001 7-palmitoleic acid + 0.0001 8,11-eicosadienoic acid + 0.0001 9-eicosenoic acid + 0.0001 9-heptadecylenic acid + 0.0017 adrenic acid + 0.0137 arachidonate + 0.0007 behenic acid + 0.0005 cerotic acid + 0.0001 cis-cetoleic acid + 0.0002 cis-erucic acid + 0.0001 cis-gondoic acid + 0.0001 cis-vaccenic acid + 0.0046 DHA + 0.0025 dihomo-gamma-linolenate + 0.0019 DPA + 0.0011 eicosanoate + 0.0001 elaidate + 0.002 EPA + 0.0048 gamma-linolenate + 0.0001 henicosanoic acid + 0.0034 lauric acid + 0.0012 lignocerate + 0.071 linoleate + 0.0005 linolenate + 0.0056 margaric acid + 0.0005 mead acid + 0.0283 myristic acid + 0.0003 nervonic acid + 0.0001 nonadecylic acid + 0.3746 oleate + 0.0001 omega-3-arachidonic acid + 0.2949 palmitate + 0.0686 palmitolate + 0.003 pentadecylic acid + 0.0001 physeteric acid + 0.1031 stearate + 0.0001 stearidonic acid + 0.0002 tricosanoic acid + 0.0001 tridecylic acid + 0.0001 ximenic acid | extracellular | - | - | - Closed in the default model.
MAR00240 | (10Z)-heptadecenoic acid [extracellular] -> (10Z)-heptadecenoic acid [cytosol] | several | - | SLC27A6 or FABP3 or SLC27A1 or CD36 or SLC27A3 or FABP2 or FABP1 or FABP7 or FABP5 or SLC27A4 or FABP6 or FABP4 or FABP12 or FABP9 | -
MAR00243 | (10Z)-heptadecenoic acid [cytosol] + ATP [cytosol] + H2O [cytosol] -> (10Z)-heptadecenoic acid [extracellular] + ADP [cytosol] + H+ [cytosol] + Pi [cytosol] | several | - | ABCA1 | - Closed in the default model.
MAR00428 | (11Z,14Z)-eicosadienoic acid [extracellular] -> (11Z,14Z)-eicosadienoic acid [cytosol] | several | - | SLC27A6 or FABP3 or SLC27A1 or CD36 or SLC27A3 or FABP2 or FABP1 or FABP7 or FABP5 or SLC27A4 or FABP6 or FABP4 or FABP12 or FABP9 | -
MAR00431 | (11Z,14Z)-eicosadienoic acid [cytosol] + ATP [cytosol] + H2O [cytosol] -> (11Z,14Z)-eicosadienoic acid [extracellular] + ADP [cytosol] + H+ [cytosol] + Pi [cytosol] | several | - | ABCA1 | - Closed in the default model.
MAR00380 | (11Z,14Z,17Z)-eicosatrienoic acid [extracellular] -> (11Z,14Z,17Z)-eicosatrienoic acid [cytosol] | several | - | SLC27A6 or FABP3 or SLC27A1 or CD36 or SLC27A3 or FABP2 or FABP1 or FABP7 or FABP5 or SLC27A4 or FABP6 or FABP4 or FABP12 or FABP9 | -
MAR00383 | (11Z,14Z,17Z)-eicosatrienoic acid [cytosol] + ATP [cytosol] + H2O [cytosol] -> (11Z,14Z,17Z)-eicosatrienoic acid [extracellular] + ADP [cytosol] + H+ [cytosol] + Pi [cytosol] | several | - | ABCA1 | - Closed in the default model.
MAR00288 | (13Z)-eicosenoic acid [extracellular] -> (13Z)-eicosenoic acid [cytosol] | several | - | SLC27A6 or FABP3 or SLC27A1 or CD36 or SLC27A3 or FABP2 or FABP1 or FABP7 or FABP5 or SLC27A4 or FABP6 or FABP4 or FABP12 or FABP9 | -
MAR00291 | (13Z)-eicosenoic acid [cytosol] + ATP [cytosol] + H2O [cytosol] -> (13Z)-eicosenoic acid [extracellular] + ADP [cytosol] + H+ [cytosol] + Pi [cytosol] | several | - | ABCA1 | - Closed in the default model.
MAR00254 | (13Z)-octadecenoic acid [extracellular] -> (13Z)-octadecenoic acid [cytosol] | several | - | SLC27A6 or FABP3 or SLC27A1 or CD36 or SLC27A3 or FABP2 or FABP1 or FABP7 or FABP5 or SLC27A4 or FABP6 or FABP4 or FABP12 or FABP9 | - Closed in the default model.
MAR00257 | (13Z)-octadecenoic acid [cytosol] + ATP [cytosol] + H2O [cytosol] -> (13Z)-octadecenoic acid [extracellular] + ADP [cytosol] + H+ [cytosol] + Pi [cytosol] | several | - | ABCA1 | - Closed in the default model.
MAR00432 | (13Z,16Z)-docosadienoic acid [extracellular] -> (13Z,16Z)-docosadienoic acid [cytosol] | several | - | SLC27A6 or FABP3 or SLC27A1 or CD36 or SLC27A3 or FABP2 or FABP1 or FABP7 or FABP5 or SLC27A4 or FABP6 or FABP4 or FABP12 or FABP9 | - Closed in the default model.
MAR00435 | (13Z,16Z)-docosadienoic acid [cytosol] + ATP [cytosol] + H2O [cytosol] -> (13Z,16Z)-docosadienoic acid [extracellular] + ADP [cytosol] + H+ [cytosol] + Pi [cytosol] | several | - | ABCA1 | -
MAR00424 | (4Z,7Z,10Z,13Z,16Z)-DPA [extracellular] -> (4Z,7Z,10Z,13Z,16Z)-DPA [cytosol] | several | - | SLC27A6 or FABP3 or SLC27A1 or CD36 or SLC27A3 or FABP2 or FABP1 or FABP7 or FABP5 or SLC27A4 or FABP6 or FABP4 or FABP12 or FABP9 | - Closed in the default model.
MAR00427 | (4Z,7Z,10Z,13Z,16Z)-DPA [cytosol] + ATP [cytosol] + H2O [cytosol] -> (4Z,7Z,10Z,13Z,16Z)-DPA [extracellular] + ADP [cytosol] + H+ [cytosol] + Pi [cytosol] | several | - | ABCA1 | - Closed in the default model.
MAR00274 | (6Z,9Z)-octadecadienoic acid [extracellular] -> (6Z,9Z)-octadecadienoic acid [cytosol] | several | - | SLC27A6 or FABP3 or SLC27A1 or CD36 or SLC27A3 or FABP2 or FABP1 or FABP7 or FABP5 or SLC27A4 or FABP6 or FABP4 or FABP12 or FABP9 | - Closed in the default model.
MAR00277 | (6Z,9Z)-octadecadienoic acid [cytosol] + ATP [cytosol] + H2O [cytosol] -> (6Z,9Z)-octadecadienoic acid [extracellular] + ADP [cytosol] + H+ [cytosol] + Pi [cytosol] | several | - | ABCA1 | - Closed in the default model.
MAR00420 | (6Z,9Z,12Z,15Z,18Z)-TPA [extracellular] -> (6Z,9Z,12Z,15Z,18Z)-TPA [cytosol] | several | - | SLC27A6 or FABP3 or SLC27A1 or CD36 or SLC27A3 or FABP2 or FABP1 or FABP7 or FABP5 or SLC27A4 or FABP6 or FABP4 or FABP12 or FABP9 | -
MAR00423 | (6Z,9Z,12Z,15Z,18Z)-TPA [cytosol] + ATP [cytosol] + H2O [cytosol] -> (6Z,9Z,12Z,15Z,18Z)-TPA [extracellular] + ADP [cytosol] + H+ [cytosol] + Pi [cytosol] | several | - | ABCA1 | - Closed in the default model.
MAR00372 | (6Z,9Z,12Z,15Z,18Z,21Z)-THA [extracellular] -> (6Z,9Z,12Z,15Z,18Z,21Z)-THA [cytosol] | several | - | SLC27A6 or FABP3 or SLC27A1 or CD36 or SLC27A3 or FABP2 or FABP1 or FABP7 or FABP5 or SLC27A4 or FABP6 or FABP4 or FABP12 or FABP9 | -
MAR00375 | (6Z,9Z,12Z,15Z,18Z,21Z)-THA [cytosol] + ATP [cytosol] + H2O [cytosol] -> (6Z,9Z,12Z,15Z,18Z,21Z)-THA [extracellular] + ADP [cytosol] + H+ [cytosol] + Pi [cytosol] | several | - | ABCA1 | - Closed in the default model.
MAR00270 | (7Z)-octadecenoic acid [extracellular] -> (7Z)-octadecenoic acid [cytosol] | several | - | SLC27A6 or FABP3 or SLC27A1 or CD36 or SLC27A3 or FABP2 or FABP1 or FABP7 or FABP5 or SLC27A4 or FABP6 or FABP4 or FABP12 or FABP9 | - Closed in the default model.
MAR00273 | (7Z)-octadecenoic acid [cytosol] + ATP [cytosol] + H2O [cytosol] -> (7Z)-octadecenoic acid [extracellular] + ADP [cytosol] + H+ [cytosol] + Pi [cytosol] | several | - | ABCA1 | - Closed in the default model.
MAR00203 | (7Z)-tetradecenoic acid [extracellular] -> (7Z)-tetradecenoic acid [cytosol] | several | - | SLC27A6 or FABP3 or SLC27A1 or CD36 or SLC27A3 or FABP2 or FABP1 or FABP7 or FABP5 or SLC27A4 or FABP6 or FABP4 or FABP12 or FABP9 | - Closed in the default model.
MAR00207 | (7Z)-tetradecenoic acid [cytosol] + ATP [cytosol] + H2O [cytosol] -> (7Z)-tetradecenoic acid [extracellular] + ADP [cytosol] + H+ [cytosol] + Pi [cytosol] | several | - | ABCA1 | - Closed in the default model.
MAR00199 | (9E)-tetradecenoic acid [extracellular] -> (9E)-tetradecenoic acid [cytosol] | several | - | SLC27A6 or FABP3 or SLC27A1 or CD36 or SLC27A3 or FABP2 or FABP1 or FABP7 or FABP5 or SLC27A4 or FABP6 or FABP4 or FABP12 or FABP9 | - Closed in the default model.
MAR00202 | (9E)-tetradecenoic acid [cytosol] + ATP [cytosol] + H2O [cytosol] -> (9E)-tetradecenoic acid [extracellular] + ADP [cytosol] + H+ [cytosol] + Pi [cytosol] | several | - | ABCA1 | - Closed in the default model.
MAR00416 | (9Z,12Z,15Z,18Z)-TTA [extracellular] -> (9Z,12Z,15Z,18Z)-TTA [cytosol] | several | - | SLC27A6 or FABP3 or SLC27A1 or CD36 or SLC27A3 or FABP2 or FABP1 or FABP7 or FABP5 or SLC27A4 or FABP6 or FABP4 or FABP12 or FABP9 | - Closed in the default model.
MAR00419 | (9Z,12Z,15Z,18Z)-TTA [cytosol] + ATP [cytosol] + H2O [cytosol] -> (9Z,12Z,15Z,18Z)-TTA [extracellular] + ADP [cytosol] + H+ [cytosol] + Pi [cytosol] | several | - | ABCA1 | - Closed in the default model.
MAR00368 | (9Z,12Z,15Z,18Z,21Z)-TPA [extracellular] -> (9Z,12Z,15Z,18Z,21Z)-TPA [cytosol] | several | - | SLC27A6 or FABP3 or SLC27A1 or CD36 or SLC27A3 or FABP2 or FABP1 or FABP7 or FABP5 or SLC27A4 or FABP6 or FABP4 or FABP12 or FABP9 | - Closed in the default model.
MAR00371 | (9Z,12Z,15Z,18Z,21Z)-TPA [cytosol] + ATP [cytosol] + H2O [cytosol] -> (9Z,12Z,15Z,18Z,21Z)-TPA [extracellular] + ADP [cytosol] + H+ [cytosol] + Pi [cytosol] | several | - | ABCA1 | - Closed in the default model.
MAR00388 | 10,13,16,19-docosatetraenoic acid [extracellular] -> 10,13,16,19-docosatetraenoic acid [cytosol] | several | - | SLC27A6 or FABP3 or SLC27A1 or CD36 or SLC27A3 or FABP2 or FABP1 or FABP7 or FABP5 or SLC27A4 or FABP6 or FABP4 or FABP12 or FABP9 | - Closed in the default model.
MAR00391 | 10,13,16,19-docosatetraenoic acid [cytosol] + ATP [cytosol] + H2O [cytosol] -> 10,13,16,19-docosatetraenoic acid [extracellular] + ADP [cytosol] + H+ [cytosol] + Pi [cytosol] | several | - | ABCA1 | - Closed in the default model.
MAR00436 | 10,13,16-docosatriynoic acid [extracellular] -> 10,13,16-docosatriynoic acid [cytosol] | several | - | SLC27A6 or FABP3 or SLC27A1 or CD36 or SLC27A3 or FABP2 or FABP1 or FABP7 or FABP5 or SLC27A4 or FABP6 or FABP4 or FABP12 or FABP9 | - Closed in the default model.
MAR00439 | 10,13,16-docosatriynoic acid [cytosol] + ATP [cytosol] + H2O [cytosol] -> 10,13,16-docosatriynoic acid [extracellular] + ADP [cytosol] + H+ [cytosol] + Pi [cytosol] | several | - | ABCA1 | -
MAR00392 | 12,15,18,21-tetracosatetraenoic acid [extracellular] -> 12,15,18,21-tetracosatetraenoic acid [cytosol] | several | - | SLC27A6 or FABP3 or SLC27A1 or CD36 or SLC27A3 or FABP2 or FABP1 or FABP7 or FABP5 or SLC27A4 or FABP6 or FABP4 or FABP12 or FABP9 | - Closed in the default model.
MAR00395 | 12,15,18,21-tetracosatetraenoic acid [cytosol] + ATP [cytosol] + H2O [cytosol] -> 12,15,18,21-tetracosatetraenoic acid [extracellular] + ADP [cytosol] + H+ [cytosol] + Pi [cytosol] | several | - | ABCA1 | -
MAR00384 | 13,16,19-docosatrienoic acid [extracellular] -> 13,16,19-docosatrienoic acid [cytosol] | several | - | SLC27A6 or FABP3 or SLC27A1 or CD36 or SLC27A3 or FABP2 or FABP1 or FABP7 or FABP5 or SLC27A4 or FABP6 or FABP4 or FABP12 or FABP9 | - Closed in the default model.
MAR00387 | 13,16,19-docosatrienoic acid [cytosol] + ATP [cytosol] + H2O [cytosol] -> 13,16,19-docosatrienoic acid [extracellular] + ADP [cytosol] + H+ [cytosol] + Pi [cytosol] | several | - | ABCA1 | -
MAR00232 | 7-palmitoleic acid [extracellular] -> 7-palmitoleic acid [cytosol] | several | - | SLC27A6 or FABP3 or SLC27A1 or CD36 or SLC27A3 or FABP2 or FABP1 or FABP7 or FABP5 or SLC27A4 or FABP6 or FABP4 or FABP12 or FABP9 | - Closed in the default model.
MAR00235 | 7-palmitoleic acid [cytosol] + ATP [cytosol] + H2O [cytosol] -> 7-palmitoleic acid [extracellular] + ADP [cytosol] + H+ [cytosol] + Pi [cytosol] | several | - | ABCA1 | - Closed in the default model.
MAR00300 | 8,11-eicosadienoic acid [extracellular] -> 8,11-eicosadienoic acid [cytosol] | several | - | SLC27A6 or FABP3 or SLC27A1 or CD36 or SLC27A3 or FABP2 or FABP1 or FABP7 or FABP5 or SLC27A4 or FABP6 or FABP4 or FABP12 or FABP9 | - Closed in the default model.
MAR00303 | 8,11-eicosadienoic acid [cytosol] + ATP [cytosol] + H2O [cytosol] -> 8,11-eicosadienoic acid [extracellular] + ADP [cytosol] + H+ [cytosol] + Pi [cytosol] | several | - | ABCA1 | - Closed in the default model.
MAR00296 | 9-eicosenoic acid [extracellular] -> 9-eicosenoic acid [cytosol] | several | - | SLC27A6 or FABP3 or SLC27A1 or CD36 or SLC27A3 or FABP2 or FABP1 or FABP7 or FABP5 or SLC27A4 or FABP6 or FABP4 or FABP12 or FABP9 | -
MAR00299 | 9-eicosenoic acid [cytosol] + ATP [cytosol] + H2O [cytosol] -> 9-eicosenoic acid [extracellular] + ADP [cytosol] + H+ [cytosol] + Pi [cytosol] | several | - | ABCA1 | - Closed in the default model.
MAR00244 | 9-heptadecylenic acid [extracellular] -> 9-heptadecylenic acid [cytosol] | several | - | SLC27A6 or FABP3 or SLC27A1 or CD36 or SLC27A3 or FABP2 or FABP1 or FABP7 or FABP5 or SLC27A4 or FABP6 or FABP4 or FABP12 or FABP9 | - Closed in the default model.
MAR00247 | 9-heptadecylenic acid [cytosol] + ATP [cytosol] + H2O [cytosol] -> 9-heptadecylenic acid [extracellular] + ADP [cytosol] + H+ [cytosol] + Pi [cytosol] | several | - | ABCA1 | - Closed in the default model.
MAR00412 | adrenic acid [extracellular] -> adrenic acid [cytosol] | several | - | SLC27A6 or FABP3 or SLC27A1 or CD36 or SLC27A3 or FABP2 or FABP1 or FABP7 or FABP5 or SLC27A4 or FABP6 or FABP4 or FABP12 or FABP9 | - Closed in the default model.
MAR00415 | adrenic acid [cytosol] + ATP [cytosol] + H2O [cytosol] -> ADP [cytosol] + adrenic acid [extracellular] + H+ [cytosol] + Pi [cytosol] | several | - | ABCA1 | - Closed in the default model.
MAR08944 | adrenic acid [extracellular] + Na+ [extracellular] -> adrenic acid [cytosol] + Na+ [cytosol] | several | 6.2.1.- | SLC27A6 or SLC27A1 or SLC27A3 or SLC27A4 | -
MAR00312 | behenic acid [extracellular] -> behenic acid [cytosol] | several | - | SLC27A6 or FABP3 or SLC27A1 or CD36 or SLC27A3 or FABP2 or FABP1 or FABP7 or FABP5 or SLC27A4 or FABP6 or FABP4 or FABP12 or FABP9 | -
MAR00317 | ATP [cytosol] + behenic acid [cytosol] + H2O [cytosol] -> ADP [cytosol] + behenic acid [extracellular] + H+ [cytosol] + Pi [cytosol] | several | - | ABCA1 | - Closed in the default model.
MAR00340 | cerotic acid [extracellular] -> cerotic acid [cytosol] | several | - | SLC27A6 or FABP3 or SLC27A1 or CD36 or SLC27A3 or FABP2 or FABP1 or FABP7 or FABP5 or SLC27A4 or FABP6 or FABP4 or FABP12 or FABP9 | -
MAR00343 | ATP [cytosol] + cerotic acid [cytosol] + H2O [cytosol] -> ADP [cytosol] + cerotic acid [extracellular] + H+ [cytosol] + Pi [cytosol] | several | - | ABCA1 | - Closed in the default model.
MAR00322 | cis-cetoleic acid [extracellular] -> cis-cetoleic acid [cytosol] | several | - | SLC27A6 or FABP3 or SLC27A1 or CD36 or SLC27A3 or FABP2 or FABP1 or FABP7 or FABP5 or SLC27A4 or FABP6 or FABP4 or FABP12 or FABP9 | - Closed in the default model.
MAR00325 | ATP [cytosol] + cis-cetoleic acid [cytosol] + H2O [cytosol] -> ADP [cytosol] + cis-cetoleic acid [extracellular] + H+ [cytosol] + Pi [cytosol] | several | - | ABCA1 | -
MAR00318 | cis-erucic acid [extracellular] -> cis-erucic acid [cytosol] | several | - | SLC27A6 or FABP3 or SLC27A1 or CD36 or SLC27A3 or FABP2 or FABP1 or FABP7 or FABP5 or SLC27A4 or FABP6 or FABP4 or FABP12 or FABP9 | -
MAR00321 | ATP [cytosol] + cis-erucic acid [cytosol] + H2O [cytosol] -> ADP [cytosol] + cis-erucic acid [extracellular] + H+ [cytosol] + Pi [cytosol] | several | - | ABCA1 | - Closed in the default model.
MAR00292 | cis-gondoic acid [extracellular] -> cis-gondoic acid [cytosol] | several | - | SLC27A6 or FABP3 or SLC27A1 or CD36 or SLC27A3 or FABP2 or FABP1 or FABP7 or FABP5 or SLC27A4 or FABP6 or FABP4 or FABP12 or FABP9 | -
MAR00295 | ATP [cytosol] + cis-gondoic acid [cytosol] + H2O [cytosol] -> ADP [cytosol] + cis-gondoic acid [extracellular] + H+ [cytosol] + Pi [cytosol] | several | - | ABCA1 | - Closed in the default model.
Transport of 11-Cis-Eicosenoate, Active | ATP [cytosol] + cis-gondoic acid [extracellular] + H2O [cytosol] -> ADP [cytosol] + cis-gondoic acid [cytosol] + H+ [cytosol] + Pi [cytosol] | several | - | SLC27A5 or SLC27A6 or SLC27A1 or SLC27A2 or SLC27A3 or SLC27A4 | 16868315, 17901542, 16357361, 17495600 Closed in the default model.
MAR00258 | cis-vaccenic acid [extracellular] -> cis-vaccenic acid [cytosol] | several | - | SLC27A6 or FABP3 or SLC27A1 or CD36 or SLC27A3 or FABP2 or FABP1 or FABP7 or FABP5 or SLC27A4 or FABP6 or FABP4 or FABP12 or FABP9 | - Closed in the default model.
MAR00261 | ATP [cytosol] + cis-vaccenic acid [cytosol] + H2O [cytosol] -> ADP [cytosol] + cis-vaccenic acid [extracellular] + H+ [cytosol] + Pi [cytosol] | several | - | ABCA1 | -
MAR00376 | DHA [extracellular] -> DHA [cytosol] | several | - | SLC27A6 or FABP3 or SLC27A1 or CD36 or SLC27A3 or FABP2 or FABP1 or FABP7 or FABP5 or SLC27A4 or FABP6 or FABP4 or FABP12 or FABP9 | -
MAR00379 | ATP [cytosol] + DHA [cytosol] + H2O [cytosol] -> ADP [cytosol] + DHA [extracellular] + H+ [cytosol] + Pi [cytosol] | several | - | ABCA1 | - Closed in the default model.
MAR08945 | DHA [extracellular] + Na+ [extracellular] -> DHA [cytosol] + Na+ [cytosol] | several | 6.2.1.- | SLC27A6 or SLC27A1 or SLC27A3 or SLC27A4 | - Closed in the default model.
MAR00364 | DPA [extracellular] -> DPA [cytosol] | several | - | SLC27A6 or FABP3 or SLC27A1 or CD36 or SLC27A3 or FABP2 or FABP1 or FABP7 or FABP5 or SLC27A4 or FABP6 or FABP4 or FABP12 or FABP9 | -
MAR00367 | ATP [cytosol] + DPA [cytosol] + H2O [cytosol] -> ADP [cytosol] + DPA [extracellular] + H+ [cytosol] + Pi [cytosol] | several | - | ABCA1 | - Closed in the default model.
MAR00282 | eicosanoate [extracellular] -> eicosanoate [cytosol] | several | - | SLC27A6 or FABP3 or SLC27A1 or CD36 or SLC27A3 or FABP2 or FABP1 or FABP7 or FABP5 or SLC27A4 or FABP6 or FABP4 or FABP12 or FABP9 | - Closed in the default model.
MAR00287 | ATP [cytosol] + eicosanoate [cytosol] + H2O [cytosol] -> ADP [cytosol] + eicosanoate [extracellular] + H+ [cytosol] + Pi [cytosol] | several | - | ABCA1 | -
MAR08942 | eicosanoate [extracellular] + Na+ [extracellular] -> eicosanoate [cytosol] + Na+ [cytosol] | several | 6.2.1.- | SLC27A6 or SLC27A1 or SLC27A3 or SLC27A4 | - Closed in the default model.
Uptake of Arachidate | ATP [cytosol] + CoA [cytosol] + eicosanoate [extracellular] -> AMP [cytosol] + eicosanoyl-CoA [cytosol] + PPi [cytosol] | several | - | - | 10518211, 20086080, 12856180, 26635907 Closed in the default model.
Fatty Acid Intracellular Transport | eicosanoyl-CoA [cytosol] <-> eicosanoyl-CoA [peroxisome] | several | - | - | -
MAR00266 | elaidate [extracellular] -> elaidate [cytosol] | several | - | SLC27A6 or FABP3 or SLC27A1 or CD36 or SLC27A3 or FABP2 or FABP1 or FABP7 or FABP5 or SLC27A4 or FABP6 or FABP4 or FABP12 or FABP9 | 12856180, 12883891, 11023036, 1554704, 18021224, 4553030, 793184, 8725559, 8781017, 12739169 Closed in the default model.
MAR00269 | ATP [cytosol] + elaidate [cytosol] + H2O [cytosol] -> ADP [cytosol] + elaidate [extracellular] + H+ [cytosol] + Pi [cytosol] | several | - | ABCA1 | 16858612